Cardiolipin Biosynthesis CL(i-14:0/17:0/17:0/19:0) (SMP0237384, PW239130)

Organism: Homo sapiens
Category: Metabolite Pathway / Metabolic

Summary
Cardiolipin (CL) is an important component of the inner mitochondrial membrane where it constitutes about 20% of the total lipid composition. It is essential for the optimal function of numerous enzymes that are involved in mitochondrial energy metabolism (Wikipedia). Cardiolipin biosynthesis occurs mainly in the mitochondria, but there also exists an alternative synthesis route for CDP-diacylglycerol that takes place in the endoplasmic reticulum. This second route may supplement this pathway. All membrane-localized enzymes are coloured dark green in the image. First, dihydroxyacetone phosphate (or glycerone phosphate) from glycolysis is used by the cytosolic enzyme glycerol-3-phosphate dehydrogenase [NAD(+)] to synthesize sn-glycerol 3-phosphate. Second, the mitochondrial outer membrane enzyme glycerol-3-phosphate acyltransferase esterifies an acyl-group to the sn-1 position of sn-glycerol 3-phosphate to form 1-acyl-sn-glycerol 3-phosphate (lysophosphatidic acid or LPA). Third, the enzyme 1-acyl-sn-glycerol-3-phosphate acyltransferase converts LPA into phosphatidic acid (PA or 1,2-diacyl-sn-glycerol 3-phosphate) by esterifying an acyl-group to the sn-2 position of the glycerol backbone. PA is then transferred to the inner mitochondrial membrane to continue cardiolipin synthesis. Fourth, magnesium-dependent phosphatidate cytidylyltransferase catalyzes the conversion of PA into CDP-diacylglycerol. Fifth, CDP-diacylglycerol--glycerol-3-phosphate 3-phosphatidyltransferase synthesizes phosphatidylglycerophosphate (PGP). Sixth, phosphatidylglycerophosphatase and protein-tyrosine phosphatase dephosphorylates PGP to form phosphatidylglycerol (PG). Last, cardiolipin synthase catalyzes the synthesis of cardiolipin by transferring a phosphatidyl group from a second CDP-diacylglycerol to PG. It requires a divalent metal cation cofactor.

Reactions among these elements
1. Dihydroxyacetone phosphate + NADH => Glycerol 3-phosphate + NAD; catalysed by Glycerol-3-phosphate dehydrogenase [NAD(+)], cytoplasmic (GPD1)
2. Isotetradecanoyl-CoA + Glycerol 3-phosphate => Coenzyme A + LysoPA(i-14:0/0:0); catalysed by Glycerol-3-phosphate acyltransferase (GPAM)

Proteins
Glycerol-3-phosphate dehydrogenase [NAD(+)], cytoplasmic (GPD1, P21695); 1-Acyl-sn-glycerol-3-phosphate acyltransferase epsilon (AGPAT5, Q9NUQ2); Phosphatidate cytidylyltransferase 2 (CDS2, O95674); CDP-diacylglycerol--glycerol-3-phosphate 3-phosphatidyltransferase, mitochondrial (PGS1, Q32NB8); Phosphatidylglycerophosphatase and protein-tyrosine phosphatase 1 (PTPMT1, Q8WUK0); Cardiolipin synthase (CRLS1, Q9UJA2); Glycerol-3-phosphate acyltransferase

Genes in the diagram
GPAM

Metabolites
Coenzyme A; Cytidine monophosphate; Cytidine triphosphate; Dihydroxyacetone phosphate; Glycerol 3-phosphate; Heptadecanoyl-CoA; Hydrogen Ion; Isotetradecanoyl-CoA; LysoPA(i-14:0/0:0); NAD; NADH; PG(16:0/16:0); Phosphate; Pyrophosphate; Water

References
PMID 16678169, PMID 21173190, PMID 22409430, PMID 16460752, PMID 24549054, PMID 7772607, PMID 14702039, PMID 17974005